Cardiolipin Biosynthesis CL(8:0/17:0/19:0/22:0) (SMP0664556)

Organism: Rattus norvegicus
Category: Metabolite Pathway / Metabolic
Propagated by homology from SMP0224046

Description:
Cardiolipin (CL) is an important component of the inner mitochondrial membrane where it constitutes about 20% of the total lipid composition. It is essential for the optimal function of numerous enzymes that are involved in mitochondrial energy metabolism (Wikipedia). Cardiolipin biosynthesis occurs mainly in the mitochondria, but there also exists an alternative synthesis route for CDP-diacylglycerol that takes place in the endoplasmic reticulum. This second route may supplement this pathway. All membrane-localized enzymes are coloured dark green in the image. First, dihydroxyacetone phosphate (or glycerone phosphate) from glycolysis is used by the cytosolic enzyme glycerol-3-phosphate dehydrogenase [NAD(+)] to synthesize sn-glycerol 3-phosphate. Second, the mitochondrial outer membrane enzyme glycerol-3-phosphate acyltransferase esterifies an acyl-group to the sn-1 position of sn-glycerol 3-phosphate to form 1-acyl-sn-glycerol 3-phosphate (lysophosphatidic acid or LPA). Third, the enzyme 1-acyl-sn-glycerol-3-phosphate acyltransferase converts LPA into phosphatidic acid (PA or 1,2-diacyl-sn-glycerol 3-phosphate) by esterifying an acyl-group to the sn-2 position of the glycerol backbone. PA is then transferred to the inner mitochondrial membrane to continue cardiolipin synthesis. Fourth, magnesium-dependent phosphatidate cytidylyltransferase catalyzes the conversion of PA into CDP-diacylglycerol. Fifth, CDP-diacylglycerol--glycerol-3-phosphate 3-phosphatidyltransferase synthesizes phosphatidylglycerophosphate (PGP). Sixth, phosphatidylglycerophosphatase and protein-tyrosine phosphatase dephosphorylates PGP to form phosphatidylglycerol (PG). Last, cardiolipin synthase catalyzes the synthesis of cardiolipin by transferring a phosphatidyl group from a second CDP-diacylglycerol to PG. It requires a divalent metal cation cofactor.

References:
PMID 15057822, PMID 22673903, PMID 15489334, PMID 15632090